One subsystem of AGORA2 Escherichia coli EC4436, a genome-scale metabolic model of Escherichia coli EC4436, version 2.01: 1139 reactions (part 4 of 6).

reaction | equation | compartment | EC | gene rule | PMID
glycine betaine diffusion extracellular to periplasm | glycine betaine [extracellular space] <=> glycine betaine [periplasm] | several | - | - | -
Glycine betaine transport via ABC system, periplasmatic | ATP [cytosol] + glycine betaine [periplasm] + H2O [cytosol] => ADP [cytosol] + glycine betaine [cytosol] + H+ [cytosol] + phosphate [cytosol] | several | - | - | -
Glycine betaine transport via proton symport, reversible, periplasmatic | glycine betaine [periplasm] + H+ [periplasm] <=> glycine betaine [cytosol] + H+ [cytosol] | several | - | - | -
Glycerol 3-phosphate diffusion extracellular to periplasm | Glycerol 3-phosphate [extracellular space] <=> Glycerol 3-phosphate [periplasm] | several | - | - | -
sn-Glycerol 3-phosphate transport via ABC system, periplasmatic | ATP [cytosol] + Glycerol 3-phosphate [periplasm] + H2O [cytosol] => ADP [cytosol] + Glycerol 3-phosphate [cytosol] + H+ [cytosol] + phosphate [cytosol] | several | 3.6.3.20 | - | -
glycerol-3-phosphate transport in via proton symport irreversible, periplasmatic | Glycerol 3-phosphate [periplasm] + H+ [periplasm] => Glycerol 3-phosphate [cytosol] + H+ [cytosol] | several | - | - | -
Gly-Cys diffusion extracellular to periplasm | Gly-Cys [extracellular space] <=> Gly-Cys [periplasm] | several | - | - | -
Gly-Cys ABC transporter, periplasmatic | ATP [cytosol] + Gly-Cys [periplasm] + H2O [cytosol] => ADP [cytosol] + Gly-Cys [cytosol] + H+ [cytosol] + phosphate [cytosol] | several | - | - | -
Glycerol diffusion extracellular to periplasm | Glycerol [extracellular space] <=> Glycerol [periplasm] | several | - | - | -
Glycerol Transport via Channel, periplasmatic | Glycerol [cytosol] <=> Glycerol [periplasm] | several | - | - | -
Glycyl-L-glutamine diffusion extracellular to periplasm | Glycyl-L-glutamine [extracellular space] <=> Glycyl-L-glutamine [periplasm] | several | - | - | -
Glycyl-L-glutamine transport via ABC system, periplasmatic | ATP [cytosol] + Glycyl-L-glutamine [periplasm] + H2O [cytosol] => ADP [cytosol] + Glycyl-L-glutamine [cytosol] + H+ [cytosol] + phosphate [cytosol] | several | - | - | -
Glycyl-L-glutamate diffusion extracellular to periplasm | Glycyl-L-glutamate [extracellular space] <=> Glycyl-L-glutamate [periplasm] | several | - | - | -
Glycyl-L-glutamate transport via ABC system, periplasmatic | ATP [cytosol] + Glycyl-L-glutamate [periplasm] + H2O [cytosol] => ADP [cytosol] + Glycyl-L-glutamate [cytosol] + H+ [cytosol] + phosphate [cytosol] | several | - | - | -
Glycylleucine diffusion extracellular to periplasm | Glycylleucine [extracellular space] <=> Glycylleucine [periplasm] | several | - | - | -
Transport of Glycylleucine by the Apical Pept1 Amino Acid Transporters, periplasmatic | Glycylleucine [periplasm] + H+ [periplasm] => Glycylleucine [cytosol] + H+ [cytosol] | several | - | - | -
Glycyl-L-methionine diffusion extracellular to periplasm | Glycyl-L-methionine [extracellular space] <=> Glycyl-L-methionine [periplasm] | several | - | - | -
Glycyl-L-methionine transport via ABC system, periplasmatic | ATP [cytosol] + Glycyl-L-methionine [periplasm] + H2O [cytosol] => ADP [cytosol] + Glycyl-L-methionine [cytosol] + H+ [cytosol] + phosphate [cytosol] | several | - | - | -
Glycylphenylalanine diffusion extracellular to periplasm | Glycylphenylalanine [extracellular space] <=> Glycylphenylalanine [periplasm] | several | - | - | -
Glycyl-L-phenylalanine transport via ABC system, periplasmatic | ATP [cytosol] + Glycylphenylalanine [periplasm] + H2O [cytosol] => ADP [cytosol] + Glycylphenylalanine [cytosol] + H+ [cytosol] + phosphate [cytosol] | several | - | - | -
Glycylproline diffusion extracellular to periplasm | Glycylproline [extracellular space] <=> Glycylproline [periplasm] | several | - | - | -
Glycyl-L-proline transport via ABC system, periplasmatic | ATP [cytosol] + Glycylproline [periplasm] + H2O [cytosol] => ADP [cytosol] + Glycylproline [cytosol] + H+ [cytosol] + phosphate [cytosol] | several | - | - | -
Glycyl-L-tyrosine diffusion extracellular to periplasm | Glycyl-L-tyrosine [extracellular space] <=> Glycyl-L-tyrosine [periplasm] | several | - | - | -
Glycyl-L-tyrosine transport via ABC system, periplasmatic | ATP [cytosol] + Glycyl-L-tyrosine [periplasm] + H2O [cytosol] => ADP [cytosol] + Glycyl-L-tyrosine [cytosol] + H+ [cytosol] + phosphate [cytosol] | several | - | - | -
Glycine diffusion extracellular to periplasm | Glycine [extracellular space] <=> Glycine [periplasm] | several | - | - | -
Glycine Reversible Transport via Proton Symport, periplasmatic | Glycine [periplasm] + H+ [periplasm] <=> Glycine [cytosol] + H+ [cytosol] | several | - | - | -
Gemfibrozil 1-O-Beta-Glucuronide diffusion extracellular to periplasm | Gemfibrozil 1-O-Beta-Glucuronide [extracellular space] <=> Gemfibrozil 1-O-Beta-Glucuronide [periplasm] | several | - | - | -
Glucuronate transport in via proton symport Gemfibrozil 1-O-Beta-Glucuronide, periplasmatic | Gemfibrozil 1-O-Beta-Glucuronide [periplasm] + H+ [periplasm] => Gemfibrozil 1-O-Beta-Glucuronide [cytosol] + H+ [cytosol] | several | - | - | -
M3 Glucuronide diffusion extracellular to periplasm | M3 Glucuronide [extracellular space] <=> M3 Glucuronide [periplasm] | several | - | - | -
Glucuronate transport in via proton symport M3 Glucuronide, periplasmatic | M3 Glucuronide [periplasm] + H+ [periplasm] => M3 Glucuronide [cytosol] + H+ [cytosol] | several | - | - | -
beta-glucuronidase reaction product export Gemfibrozil M3 (Benzoic Acid Metabolite), periplasmatic | Gemfibrozil M3 (Benzoic Acid Metabolite) [cytosol] => Gemfibrozil M3 (Benzoic Acid Metabolite) [periplasm] | several | - | - | -
Gemfibrozil M3 (Benzoic Acid Metabolite) diffusion extracellular to periplasm | Gemfibrozil M3 (Benzoic Acid Metabolite) [extracellular space] <=> Gemfibrozil M3 (Benzoic Acid Metabolite) [periplasm] | several | - | - | -
M2 Glucuronide diffusion extracellular to periplasm | M2 Glucuronide [extracellular space] <=> M2 Glucuronide [periplasm] | several | - | - | -
Glucuronate transport in via proton symport M2 Glucuronide, periplasmatic | M2 Glucuronide [periplasm] + H+ [periplasm] => M2 Glucuronide [cytosol] + H+ [cytosol] | several | - | - | -
beta-glucuronidase reaction product export Gemfibrozil M2 (Benzyl Alcohol Metabolite), periplasmatic | Gemfibrozil M2 (Benzyl Alcohol Metabolite) [cytosol] => Gemfibrozil M2 (Benzyl Alcohol Metabolite) [periplasm] | several | - | - | -
Gemfibrozil M2 (Benzyl Alcohol Metabolite) diffusion extracellular to periplasm | Gemfibrozil M2 (Benzyl Alcohol Metabolite) [extracellular space] <=> Gemfibrozil M2 (Benzyl Alcohol Metabolite) [periplasm] | several | - | - | -
M1 Glucuronide diffusion extracellular to periplasm | M1 Glucuronide [extracellular space] <=> M1 Glucuronide [periplasm] | several | - | - | -
Glucuronate transport in via proton symport M1 Glucuronide, periplasmatic | M1 Glucuronide [periplasm] + H+ [periplasm] => M1 Glucuronide [cytosol] + H+ [cytosol] | several | - | - | -
beta-glucuronidase reaction product export Gemfibrozil M1 (4-Ring Hydroxylated Metabolite), periplasmatic | Gemfibrozil M1 (4-Ring Hydroxylated Metabolite) [cytosol] => Gemfibrozil M1 (4-Ring Hydroxylated Metabolite) [periplasm] | several | - | - | -
Gemfibrozil M1 (4-Ring Hydroxylated Metabolite) diffusion extracellular to periplasm | Gemfibrozil M1 (4-Ring Hydroxylated Metabolite) [extracellular space] <=> Gemfibrozil M1 (4-Ring Hydroxylated Metabolite) [periplasm] | several | - | - | -
beta-glucuronidase reaction product export Gemfibrozil, periplasmatic | Gemfibrozil [cytosol] => Gemfibrozil [periplasm] | several | - | - | -
Gemfibrozil diffusion extracellular to periplasm | Gemfibrozil [extracellular space] <=> Gemfibrozil [periplasm] | several | - | - | -
Guanosine diffusion extracellular to periplasm | Guanosine [extracellular space] <=> Guanosine [periplasm] | several | - | - | -
Guanosine Transport in via Proton Symport Reversible, periplasmatic | Guanosine [periplasm] + H+ [periplasm] <=> Guanosine [cytosol] + H+ [cytosol] | several | - | - | -
glucuronide-thiomethyl-acetaminophen conjugate diffusion extracellular to periplasm | glucuronide-thiomethyl-acetaminophen conjugate [extracellular space] <=> glucuronide-thiomethyl-acetaminophen conjugate [periplasm] | several | - | - | -
Glucuronate transport in via proton symport glucuronide-thiomethyl-acetaminophen conjugate, periplasmatic | glucuronide-thiomethyl-acetaminophen conjugate [periplasm] + H+ [periplasm] => glucuronide-thiomethyl-acetaminophen conjugate [cytosol] + H+ [cytosol] | several | - | - | -
Water diffusion extracellular to periplasm | H2O [extracellular space] <=> H2O [periplasm] | several | - | - | -
H2O Transport via Diffusion, periplasmatic | H2O [periplasm] <=> H2O [cytosol] | several | - | - | -
hydrogen transport, periplasmatic | Hydrogen [cytosol] <=> Hydrogen [periplasm] | several | - | - | -
Hydrogen diffusion extracellular to periplasm | Hydrogen [extracellular space] <=> Hydrogen [periplasm] | several | - | - | -
Hexadecanoate (n-C16:0) diffusion extracellular to periplasm | Hexadecanoate (n-C16:0) [extracellular space] <=> Hexadecanoate (n-C16:0) [periplasm] | several | - | - | -
Hexadecanoate transport via proton symport, periplasmatic | H+ [periplasm] + Hexadecanoate (n-C16:0) [periplasm] => H+ [cytosol] + Hexadecanoate (n-C16:0) [cytosol] | several | - | - | -
hexanesulfonate diffusion extracellular to periplasm | hexanesulfonate [extracellular space] <=> hexanesulfonate [periplasm] | several | - | - | -
hexanesulfonate transport via ABC system, periplasmatic | ATP [cytosol] + H2O [cytosol] + hexanesulfonate [periplasm] => ADP [cytosol] + H+ [cytosol] + hexanesulfonate [cytosol] + phosphate [cytosol] | several | - | - | -
Mercury (Hg+2) ABC transporter, periplasmatic | ATP [cytosol] + H2O [cytosol] + Hg2+ [cytosol] => ADP [cytosol] + H+ [cytosol] + Hg2+ [periplasm] + phosphate [cytosol] | several | - | - | -
Hg2+ diffusion extracellular to periplasm | Hg2+ [extracellular space] <=> Hg2+ [periplasm] | several | - | - | -
L-histidine diffusion extracellular to periplasm | L-histidine [extracellular space] <=> L-histidine [periplasm] | several | - | - | -
Transport of L-Histidine by Y+ Transporter, periplasmatic | L-histidine [cytosol] <=> L-histidine [periplasm] | several | - | - | -
L-histidine transport via ABC system, periplasmatic | ATP [cytosol] + H2O [cytosol] + L-histidine [periplasm] => ADP [cytosol] + H+ [cytosol] + L-histidine [cytosol] + phosphate [cytosol] | several | 3.6.3.21 | - | -
L histidine transport in via proton symport, periplasmatic | H+ [periplasm] + L-histidine [periplasm] => H+ [cytosol] + L-histidine [cytosol] | several | - | - | -
Hesperetin 3,7-Diglucuronide diffusion extracellular to periplasm | Hesperetin 3,7-Diglucuronide [extracellular space] <=> Hesperetin 3,7-Diglucuronide [periplasm] | several | - | - | -
Glucuronate transport in via proton symport Hesperetin 3 7-Diglucuronide, periplasmatic | H+ [periplasm] + Hesperetin 3,7-Diglucuronide [periplasm] => H+ [cytosol] + Hesperetin 3,7-Diglucuronide [cytosol] | several | - | - | -
Hesperetin 3-O-Glucuronide 7-Sulfate diffusion extracellular to periplasm | Hesperetin 3-O-Glucuronide 7-Sulfate [extracellular space] <=> Hesperetin 3-O-Glucuronide 7-Sulfate [periplasm] | several | - | - | -
Glucuronate transport in via proton symport Hesperetin 3-O-Glucuronide 7-Sulfate, periplasmatic | H+ [periplasm] + Hesperetin 3-O-Glucuronide 7-Sulfate [periplasm] => H+ [cytosol] + Hesperetin 3-O-Glucuronide 7-Sulfate [cytosol] | several | - | - | -
Hesperetin 3-O-Glucuronide (Aglycone Of Hesperidin) diffusion extracellular to periplasm | Hesperetin 3-O-Glucuronide (Aglycone Of Hesperidin) [extracellular space] <=> Hesperetin 3-O-Glucuronide (Aglycone Of Hesperidin) [periplasm] | several | - | - | -
Glucuronate transport in via proton symport Hesperetin 3-O-Glucuronide (Aglycone Of Hesperidin), periplasmatic | H+ [periplasm] + Hesperetin 3-O-Glucuronide (Aglycone Of Hesperidin) [periplasm] => H+ [cytosol] + Hesperetin 3-O-Glucuronide (Aglycone Of Hesperidin) [cytosol] | several | - | - | -
beta-glucuronidase reaction product export Hesperetin 3-O-Glucuronide (Aglycone Of Hesperidin), periplasmatic | Hesperetin 3-O-Glucuronide (Aglycone Of Hesperidin) [cytosol] => Hesperetin 3-O-Glucuronide (Aglycone Of Hesperidin) [periplasm] | several | - | - | -
beta-glucuronidase reaction product export Hesperetin 3-O-Sulfate, periplasmatic | Hesperetin 3-O-Sulfate [cytosol] => Hesperetin 3-O-Sulfate [periplasm] | several | - | - | -
Hesperetin 3-O-Sulfate diffusion extracellular to periplasm | Hesperetin 3-O-Sulfate [extracellular space] <=> Hesperetin 3-O-Sulfate [periplasm] | several | - | - | -
Hesperetin 7-O-Glucuronide 3-Sulfate diffusion extracellular to periplasm | Hesperetin 7-O-Glucuronide 3-Sulfate [extracellular space] <=> Hesperetin 7-O-Glucuronide 3-Sulfate [periplasm] | several | - | - | -
Glucuronate transport in via proton symport Hesperetin 7-O-Glucuronide 3-Sulfate, periplasmatic | H+ [periplasm] + Hesperetin 7-O-Glucuronide 3-Sulfate [periplasm] => H+ [cytosol] + Hesperetin 7-O-Glucuronide 3-Sulfate [cytosol] | several | - | - | -
Hesperetin 7-O-Glucuronide (Aglycone Of Hesperidin) diffusion extracellular to periplasm | Hesperetin 7-O-Glucuronide (Aglycone Of Hesperidin) [extracellular space] <=> Hesperetin 7-O-Glucuronide (Aglycone Of Hesperidin) [periplasm] | several | - | - | -
Glucuronate transport in via proton symport Hesperetin 7-O-Glucuronide (Aglycone Of Hesperidin), periplasmatic | H+ [periplasm] + Hesperetin 7-O-Glucuronide (Aglycone Of Hesperidin) [periplasm] => H+ [cytosol] + Hesperetin 7-O-Glucuronide (Aglycone Of Hesperidin) [cytosol] | several | - | - | -
beta-glucuronidase reaction product export Hesperetin 7-O-Glucuronide (Aglycone Of Hesperidin), periplasmatic | Hesperetin 7-O-Glucuronide (Aglycone Of Hesperidin) [cytosol] => Hesperetin 7-O-Glucuronide (Aglycone Of Hesperidin) [periplasm] | several | - | - | -
beta-glucuronidase reaction product export Hesperetin 7-O-Sulfate, periplasmatic | Hesperetin 7-O-Sulfate [cytosol] => Hesperetin 7-O-Sulfate [periplasm] | several | - | - | -
Hesperetin 7-O-Sulfate diffusion extracellular to periplasm | Hesperetin 7-O-Sulfate [extracellular space] <=> Hesperetin 7-O-Sulfate [periplasm] | several | - | - | -
beta-glucuronidase reaction product export Hesperetin, periplasmatic | Hesperetin [cytosol] => Hesperetin [periplasm] | several | - | - | -
Hesperetin diffusion extracellular to periplasm | Hesperetin [extracellular space] <=> Hesperetin [periplasm] | several | - | - | -
Hypoxanthine diffusion extracellular to periplasm | Hypoxanthine [extracellular space] <=> Hypoxanthine [periplasm] | several | - | - | -
Hypoxanthine transport irreversible, periplasmatic | Hypoxanthine [periplasm] => Hypoxanthine [cytosol] | several | - | - | -
proton diffusion extracellular to periplasm | H+ [extracellular space] <=> H+ [periplasm] | several | - | - | -
ibuprofen acyl glucuronide diffusion extracellular to periplasm | ibuprofen acyl glucuronide [extracellular space] <=> ibuprofen acyl glucuronide [periplasm] | several | - | - | -
Glucuronate transport in via proton symport ibuprofen acyl glucuronide, periplasmatic | H+ [periplasm] + ibuprofen acyl glucuronide [periplasm] => H+ [cytosol] + ibuprofen acyl glucuronide [cytosol] | several | - | - | -
beta-glucuronidase reaction product export ibuprofen-S, periplasmatic | ibuprofen-S [cytosol] => ibuprofen-S [periplasm] | several | - | - | -
ibuprofen-S diffusion extracellular to periplasm | ibuprofen-S [extracellular space] <=> ibuprofen-S [periplasm] | several | - | - | -
L-Idonate diffusion extracellular to periplasm | L-Idonate [extracellular space] <=> L-Idonate [periplasm] | several | - | - | -
L-idonate transport via proton symport, reversible, periplasmatic | H+ [periplasm] + L-Idonate [periplasm] <=> H+ [cytosol] + L-Idonate [cytosol] | several | 3.6.3 | - | -
L-isoleucine diffusion extracellular to periplasm | L-isoleucine [extracellular space] <=> L-isoleucine [periplasm] | several | - | - | -
L-isoleucine transport via ABC system, periplasmatic | ATP [cytosol] + H2O [cytosol] + L-isoleucine [periplasm] => ADP [cytosol] + H+ [cytosol] + L-isoleucine [cytosol] + phosphate [cytosol] | several | - | - | -
L-isoleucine reversible transport via proton symport, periplasmatic | H+ [periplasm] + L-isoleucine [periplasm] <=> H+ [cytosol] + L-isoleucine [cytosol] | several | - | - | -
Indomethacin Glucuronide diffusion extracellular to periplasm | Indomethacin Glucuronide [extracellular space] <=> Indomethacin Glucuronide [periplasm] | several | - | - | -
Glucuronate transport in via proton symport Indomethacin Glucuronide, periplasmatic | H+ [periplasm] + Indomethacin Glucuronide [periplasm] => H+ [cytosol] + Indomethacin Glucuronide [cytosol] | several | - | - | -
beta-glucuronidase reaction product export Indomethacin, periplasmatic | Indomethacin [cytosol] => Indomethacin [periplasm] | several | - | - | -
Indomethacin diffusion extracellular to periplasm | Indomethacin [extracellular space] <=> Indomethacin [periplasm] | several | - | - | -
indole-3-acetate diffusion extracellular to periplasm | indole-3-acetate [extracellular space] <=> indole-3-acetate [periplasm] | several | - | - | -
Indole-3-acetate transport in via proton symport reversible, periplasmatic | H+ [periplasm] + indole-3-acetate [periplasm] <=> H+ [cytosol] + indole-3-acetate [cytosol] | several | - | - | -
Indole diffusion extracellular to periplasm | Indole [extracellular space] <=> Indole [periplasm] | several | - | - | -
Indole transport via proton symport, reversible, periplasmatic | H+ [periplasm] + Indole [periplasm] <=> H+ [cytosol] + Indole [cytosol] | several | - | - | -
Inosine diffusion extracellular to periplasm | Inosine [extracellular space] <=> Inosine [periplasm] | several | - | - | -
Inosine Transport in via Proton Symport, Reversible, periplasmatic | H+ [periplasm] + Inosine [periplasm] <=> H+ [cytosol] + Inosine [cytosol] | several | - | - | -
Indanyl Glucuronide M1 diffusion extracellular to periplasm | Indanyl Glucuronide M1 [extracellular space] <=> Indanyl Glucuronide M1 [periplasm] | several | - | - | -
Glucuronate transport in via proton symport Indanyl Glucuronide M1, periplasmatic | H+ [periplasm] + Indanyl Glucuronide M1 [periplasm] => H+ [cytosol] + Indanyl Glucuronide M1 [cytosol] | several | - | - | -
beta-glucuronidase reaction product export Indinavir, periplasmatic | Indinavir [cytosol] => Indinavir [periplasm] | several | - | - | -
Indinavir diffusion extracellular to periplasm | Indinavir [extracellular space] <=> Indinavir [periplasm] | several | - | - | -
Isethionic acid diffusion extracellular to periplasm | Isethionic acid [extracellular space] <=> Isethionic acid [periplasm] | several | - | - | -
isethionate transport via ABC system, periplasmatic | ATP [cytosol] + H2O [cytosol] + Isethionic acid [periplasm] => ADP [cytosol] + H+ [cytosol] + Isethionic acid [cytosol] + phosphate [cytosol] | several | - | - | -
Isoniazid diffusion extracellular to periplasm | Isoniazid [extracellular space] <=> Isoniazid [periplasm] | several | - | - | -
Isoniazid permease, periplasmatic | Isoniazid [periplasm] <=> Isoniazid [cytosol] | several | - | - | -
Isosorbide 5-Mononitrate 2-Beta-D-Glucuronide diffusion extracellular to periplasm | Isosorbide 5-Mononitrate 2-Beta-D-Glucuronide [extracellular space] <=> Isosorbide 5-Mononitrate 2-Beta-D-Glucuronide [periplasm] | several | - | - | -
Glucuronate transport in via proton symport Isosorbide 5-Mononitrate 2-Beta-D-Glucuronide, periplasmatic | H+ [periplasm] + Isosorbide 5-Mononitrate 2-Beta-D-Glucuronide [periplasm] => H+ [cytosol] + Isosorbide 5-Mononitrate 2-Beta-D-Glucuronide [cytosol] | several | - | - | -
beta-glucuronidase reaction product export Isosorbide 5-Mononitrate, periplasmatic | Isosorbide 5-Mononitrate [cytosol] => Isosorbide 5-Mononitrate [periplasm] | several | - | - | -
Isosorbide 5-Mononitrate  diffusion extracellular to periplasm | Isosorbide 5-Mononitrate [extracellular space] <=> Isosorbide 5-Mononitrate [periplasm] | several | - | - | -
Ketoprofen Glucuronide diffusion extracellular to periplasm | Ketoprofen Glucuronide [extracellular space] <=> Ketoprofen Glucuronide [periplasm] | several | - | - | -
Glucuronate transport in via proton symport Ketoprofen Glucuronide, periplasmatic | H+ [periplasm] + Ketoprofen Glucuronide [periplasm] => H+ [cytosol] + Ketoprofen Glucuronide [cytosol] | several | - | - | -
beta-glucuronidase reaction product export Ketoprofen (2-(3-Benzoylphenyl)Propionic Acid), periplasmatic | Ketoprofen (2-(3-Benzoylphenyl)Propionic Acid) [cytosol] => Ketoprofen (2-(3-Benzoylphenyl)Propionic Acid) [periplasm] | several | - | - | -
Ketoprofen (2-(3-Benzoylphenyl)Propionic Acid) diffusion extracellular to periplasm | Ketoprofen (2-(3-Benzoylphenyl)Propionic Acid) [extracellular space] <=> Ketoprofen (2-(3-Benzoylphenyl)Propionic Acid) [periplasm] | several | - | - | -
potassium diffusion extracellular to periplasm | potassium [extracellular space] <=> potassium [periplasm] | several | - | - | -
potassium transport via uniport reversible (facilitated diffusion), periplasmatic | potassium [periplasm] <=> potassium [cytosol] | several | - | - | -
potassium proton antiporter irreversible, periplasmatic | H+ [periplasm] + potassium [cytosol] => H+ [cytosol] + potassium [periplasm] | several | - | - | -
Lactulose diffusion extracellular to periplasm | Lactulose [extracellular space] <=> Lactulose [periplasm] | several | - | - | -
Lactulose transport via proton symport, periplasmatic | H+ [periplasm] + Lactulose [periplasm] <=> H+ [cytosol] + Lactulose [cytosol] | several | - | - | -
D-lactate diffusion extracellular to periplasm | D-lactate [extracellular space] <=> D-lactate [periplasm] | several | - | - | -
D-Lactate Transport via Proton Symport, periplasmatic | H+ [periplasm] + D-lactate [periplasm] <=> H+ [cytosol] + D-lactate [cytosol] | several | - | - | -
L-lactate diffusion extracellular to periplasm | L-lactate [extracellular space] <=> L-lactate [periplasm] | several | - | - | -
L-Lactate Reversible Transport via Proton Symport, periplasmatic | H+ [periplasm] + L-lactate [periplasm] <=> H+ [cytosol] + L-lactate [cytosol] | several | - | - | -
Lactose diffusion extracellular to periplasm | Lactose [extracellular space] <=> Lactose [periplasm] | several | - | - | -
lactose transport via ABC system (import), periplasmatic | ATP [cytosol] + H2O [cytosol] + Lactose [periplasm] => ADP [cytosol] + H+ [cytosol] + Lactose [cytosol] + phosphate [cytosol] | several | - | - | -
Lactose transport via proton symport, periplasmatic | H+ [periplasm] + Lactose [periplasm] <=> H+ [cytosol] + Lactose [cytosol] | several | - | - | -
L-cysteate(1-) diffusion extracellular to periplasm | L-cysteate(1-) [extracellular space] <=> L-cysteate(1-) [periplasm] | several | - | - | -
L-cysteate transport via ABC system, periplasmatic | L-cysteate(1-) [periplasm] + ATP [cytosol] + H2O [cytosol] => L-cysteate(1-) [cytosol] + ADP [cytosol] + H+ [cytosol] + phosphate [cytosol] | several | - | - | -
L-leucine diffusion extracellular to periplasm | L-leucine [extracellular space] <=> L-leucine [periplasm] | several | - | - | -
L-leucine transport via ABC system, periplasmatic | ATP [cytosol] + H2O [cytosol] + L-leucine [periplasm] => ADP [cytosol] + H+ [cytosol] + L-leucine [cytosol] + phosphate [cytosol] | several | - | - | -
L-leucine reversible transport via proton symport, periplasmatic | H+ [periplasm] + L-leucine [periplasm] <=> H+ [cytosol] + L-leucine [cytosol] | several | - | - | -
beta-glucuronidase reaction product export Losartan-E3174/ losartan-M6, periplasmatic | Losartan-E3174/ losartan-M6 [cytosol] => Losartan-E3174/ losartan-M6 [periplasm] | several | - | - | -
Losartan-E3174/ losartan-M6 diffusion extracellular to periplasm | Losartan-E3174/ losartan-M6 [extracellular space] <=> Losartan-E3174/ losartan-M6 [periplasm] | several | - | - | -
Losartan-N1-glucuronide diffusion extracellular to periplasm | Losartan-N1-glucuronide [extracellular space] <=> Losartan-N1-glucuronide [periplasm] | several | - | - | -
Glucuronate transport in via proton symport Losartan-N1-glucuronide, periplasmatic | H+ [periplasm] + Losartan-N1-glucuronide [periplasm] => H+ [cytosol] + Losartan-N1-glucuronide [cytosol] | several | - | - | -
Losartan-M4 (glucuronide derivative) diffusion extracellular to periplasm | Losartan-M4 (glucuronide derivative) [extracellular space] <=> Losartan-M4 (glucuronide derivative) [periplasm] | several | - | - | -
Glucuronate transport in via proton symport Losartan-M4 (glucuronide derivative), periplasmatic | H+ [periplasm] + Losartan-M4 (glucuronide derivative) [periplasm] => H+ [cytosol] + Losartan-M4 (glucuronide derivative) [cytosol] | several | - | - | -
Losartan-N2-glucuronide / Losartan-M7 diffusion extracellular to periplasm | Losartan-N2-glucuronide / Losartan-M7 [extracellular space] <=> Losartan-N2-glucuronide / Losartan-M7 [periplasm] | several | - | - | -
Glucuronate transport in via proton symport Losartan-N2-glucuronide / Losartan-M7, periplasmatic | H+ [periplasm] + Losartan-N2-glucuronide / Losartan-M7 [periplasm] => H+ [cytosol] + Losartan-N2-glucuronide / Losartan-M7 [cytosol] | several | - | - | -
beta-glucuronidase reaction product export Losartan, periplasmatic | Losartan [cytosol] => Losartan [periplasm] | several | - | - | -
Losartan diffusion extracellular to periplasm | Losartan [extracellular space] <=> Losartan [periplasm] | several | - | - | -
Glycodeoxycholic Acid diffusion extracellular to periplasm | Glycodeoxycholic Acid [extracellular space] <=> Glycodeoxycholic Acid [periplasm] | several | - | - | -
Maltohexaose diffusion extracellular to periplasm | Maltohexaose [extracellular space] <=> Maltohexaose [periplasm] | several | - | - | -
maltohexaose transport via ABC system, periplasmatic | ATP [cytosol] + H2O [cytosol] + Maltohexaose [periplasm] => ADP [cytosol] + H+ [cytosol] + Maltohexaose [cytosol] + phosphate [cytosol] | several | - | - | -
maltotriose diffusion extracellular to periplasm | maltotriose [extracellular space] <=> maltotriose [periplasm] | several | - | - | -
Maltotriose transport via ABC system, periplasmatic | ATP [cytosol] + H2O [cytosol] + maltotriose [periplasm] => ADP [cytosol] + H+ [cytosol] + maltotriose [cytosol] + phosphate [cytosol] | several | 3.6.3 | - | -
Maltose diffusion extracellular to periplasm | Maltose [extracellular space] <=> Maltose [periplasm] | several | - | - | -
maltose transport via ABC system, periplasmatic | ATP [cytosol] + H2O [cytosol] + Maltose [periplasm] => ADP [cytosol] + H+ [cytosol] + Maltose [cytosol] + phosphate [cytosol] | several | 3.6.3.19 | - | -
maltose transport via PEP:Pyr PTS, periplasmatic | Maltose [periplasm] + Phosphoenolpyruvate [cytosol] => Maltose 6-phosphate [cytosol] + Pyruvate [cytosol] | several | - | - | -
(S)-malate(2-) diffusion extracellular to periplasm | L-malate [extracellular space] <=> L-malate [periplasm] | several | - | - | -
Malate transport via proton symport (2 H), periplasmatic | 2 H+ [periplasm] + L-malate [periplasm] => 2 H+ [cytosol] + L-malate [cytosol] | several | - | - | -
L-malate reversible transport via proton symport, periplasmatic | H+ [periplasm] + L-malate [periplasm] <=> H+ [cytosol] + L-malate [cytosol] | several | - | - | -
D-Mannose 6-phosphate diffusion extracellular to periplasm | D-Mannose 6-phosphate [extracellular space] <=> D-Mannose 6-phosphate [periplasm] | several | - | - | -
Mannose-6-phosphate transport via phosphate antiport, periplasmatic | D-Mannose 6-phosphate [periplasm] + 2 phosphate [cytosol] => D-Mannose 6-phosphate [cytosol] + 2 phosphate [periplasm] | several | - | - | -
mannotriose (beta-1,4) diffusion extracellular to periplasm | mannotriose (beta-1,4) [extracellular space] <=> mannotriose (beta-1,4) [periplasm] | several | - | - | -
mannotriose transport via ABC transporter, periplasmatic | ATP [cytosol] + H2O [cytosol] + mannotriose (beta-1,4) [periplasm] => ADP [cytosol] + H+ [cytosol] + mannotriose (beta-1,4) [cytosol] + phosphate [cytosol] | several | - | - | -
D-Mannose diffusion extracellular to periplasm | D-Mannose [extracellular space] <=> D-Mannose [periplasm] | several | - | - | -
mannose transport via ABC transporter, periplasmatic | ATP [cytosol] + H2O [cytosol] + D-Mannose [periplasm] => ADP [cytosol] + H+ [cytosol] + D-Mannose [cytosol] + phosphate [cytosol] | several | - | - | -
D-mannose transport via PEP:Pyr PTS, periplasmatic | D-Mannose [periplasm] + Phosphoenolpyruvate [cytosol] => D-Mannose 6-phosphate [cytosol] + Pyruvate [cytosol] | several | - | - | -
Midazolam-Glucuronide diffusion extracellular to periplasm | Midazolam-Glucuronide [extracellular space] <=> Midazolam-Glucuronide [periplasm] | several | - | - | -
Glucuronate transport in via proton symport Midazolam-glucuronide, periplasmatic | H+ [periplasm] + Midazolam-Glucuronide [periplasm] => H+ [cytosol] + Midazolam-Glucuronide [cytosol] | several | - | - | -
Midazolam Glucuronide diffusion extracellular to periplasm | Midazolam Glucuronide [extracellular space] <=> Midazolam Glucuronide [periplasm] | several | - | - | -
Glucuronate transport in via proton symport Midazolam Glucuronide, periplasmatic | H+ [periplasm] + Midazolam Glucuronide [periplasm] => H+ [cytosol] + Midazolam Glucuronide [cytosol] | several | - | - | -
beta-glucuronidase reaction product export Midazolam, periplasmatic | Midazolam [cytosol] => Midazolam [periplasm] | several | - | - | -
Midazolam diffusion extracellular to periplasm | Midazolam [extracellular space] <=> Midazolam [periplasm] | several | - | - | -
Melibiose diffusion extracellular to periplasm | Melibiose [extracellular space] <=> Melibiose [periplasm] | several | - | - | -
Melibiose transport in via symport, reversible, periplasmatic | H+ [periplasm] + Melibiose [periplasm] <=> H+ [cytosol] + Melibiose [cytosol] | several | - | - | -
methanol diffusion extracellular to periplasm | methanol [extracellular space] <=> methanol [periplasm] | several | - | - | -
Methanol Diffusion, periplasmatic | methanol [periplasm] <=> methanol [cytosol] | several | - | - | -
L-methionyl-L-alanine diffusion extracellular to periplasm | L-methionyl-L-alanine [extracellular space] <=> L-methionyl-L-alanine [periplasm] | several | - | - | -
L-methionyl-L-alanine transport via ABC system, periplasmatic | ATP [cytosol] + H2O [cytosol] + L-methionyl-L-alanine [periplasm] => ADP [cytosol] + H+ [cytosol] + L-methionyl-L-alanine [cytosol] + phosphate [cytosol] | several | - | - | -
L-methionine-R-sulfoxide diffusion extracellular to periplasm | L-methionine-R-sulfoxide [extracellular space] <=> L-methionine-R-sulfoxide [periplasm] | several | - | - | -
L-methionine R-oxide transport via ABC system, periplasmatic | ATP [cytosol] + H2O [cytosol] + L-methionine-R-sulfoxide [periplasm] => ADP [cytosol] + H+ [cytosol] + L-methionine-R-sulfoxide [cytosol] + phosphate [cytosol] | several | - | - | -
L-Methionine Sulfoxide diffusion extracellular to periplasm | L-Methionine Sulfoxide [extracellular space] <=> L-Methionine Sulfoxide [periplasm] | several | - | - | -
L-methionine S-oxide transport via ABC system, periplasmatic | ATP [cytosol] + H2O [cytosol] + L-Methionine Sulfoxide [periplasm] => ADP [cytosol] + H+ [cytosol] + L-Methionine Sulfoxide [cytosol] + phosphate [cytosol] | several | - | - | -
D-Methionine diffusion extracellular to periplasm | D-Methionine [extracellular space] <=> D-Methionine [periplasm] | several | - | - | -
D-methionine transport via ABC system, periplasmatic | ATP [cytosol] + H2O [cytosol] + D-Methionine [periplasm] => ADP [cytosol] + H+ [cytosol] + D-Methionine [cytosol] + phosphate [cytosol] | several | - | - | -
L-methionine diffusion extracellular to periplasm | L-methionine [extracellular space] <=> L-methionine [periplasm] | several | - | - | -
magnesium diffusion extracellular to periplasm | magnesium [extracellular space] <=> magnesium [periplasm] | several | - | - | -
magnesium transport via ABC system, periplasmatic | ATP [cytosol] + H2O [cytosol] + magnesium [periplasm] => ADP [cytosol] + H+ [cytosol] + magnesium [cytosol] + phosphate [cytosol] | several | - | - | -
magnesium transport in/out via permease (no H+), periplasmatic | magnesium [cytosol] <=> magnesium [periplasm] | several | - | - | -
Misonidazole Glucuronide diffusion extracellular to periplasm | Misonidazole Glucuronide [extracellular space] <=> Misonidazole Glucuronide [periplasm] | several | - | - | -
Glucuronate transport in via proton symport Misonidazole Glucuronide, periplasmatic | H+ [periplasm] + Misonidazole Glucuronide [periplasm] => H+ [cytosol] + Misonidazole Glucuronide [cytosol] | several | - | - | -
beta-glucuronidase reaction product export Misonidazole, periplasmatic | Misonidazole [cytosol] => Misonidazole [periplasm] | several | - | - | -
Misonidazole diffusion extracellular to periplasm | Misonidazole [extracellular space] <=> Misonidazole [periplasm] | several | - | - | -
Menaquinone Secretion/ Uptake (Menaquinone 8), periplasmatic | Menaquinone 8 [cytosol] <=> Menaquinone 8 [periplasm] | several | - | - | -
Menaquinone 8 diffusion extracellular to periplasm | Menaquinone 8 [extracellular space] <=> Menaquinone 8 [periplasm] | several | - | - | -
Mn2+ diffusion extracellular to periplasm | Mn2+ [extracellular space] <=> Mn2+ [periplasm] | several | - | - | -
manganese transport in via proton symport, periplasmatic | H+ [periplasm] + Mn2+ [periplasm] => H+ [cytosol] + Mn2+ [cytosol] | several | - | - | -
D-Mannitol diffusion extracellular to periplasm | D-Mannitol [extracellular space] <=> D-Mannitol [periplasm] | several | - | - | -
mannitol transport via PEP:Pyr PTS, periplasmatic | D-Mannitol [periplasm] + Phosphoenolpyruvate [cytosol] => D-Mannitol 1-phosphate [cytosol] + Pyruvate [cytosol] | several | - | - | -

Subsystem: Transport, periplasmatic